L-cysteine biosynthesis VII (from S-sulfo-L-cysteine) in an organism or community that the file does not name
Subsystem of ecoli_k12 (kshitijtandon/fisabio-gapseq-workshop), a genome-scale metabolic model of an organism or community that the file does not name. It holds 4 reactions and 1 gene.

1. acetyl-CoA:L-serine O-acetyltransferase, EC 2.3.1.30
   Acetyl-CoA + L-Serine → CoA + O-Acetyl-L-serine  (cytosol)
   Genes: NP_418064.1

2. Glutathione:protein-disulfide oxidoreductase, EC 1.8.4.2
   2 GSH + Insulin ⇌ Oxidized glutathione + Insulin dithiol  (cytosol)

3. Glutathione:protein-disulfide oxidoreductase, EC 1.8.4.2
   Oxidized glutathione + Protein dithiol ⇌ 2 GSH + Protein disulfide  (cytosol)

4. glutaredoxin reductase, EC 1.8.4.2
   2 GSH + glutaredoxin (oxidized) ⇌ Oxidized glutathione + glutaredoxin (reduced)  (cytosol)